One subsystem of AGORA2 Escherichia coli ATCC 700728, a genome-scale metabolic model of Escherichia coli ATCC 700728, version 2.01: 18 reactions and 11 genes.

1. Hydrolysis of L-alanyl-L-aspartate, EC 3.4.11.23
   L-alanyl-L-aspartate + H2O <-> L-alanine + L-aspartate  (cytosol)
   Genes: (WP_001018194.1 or BC33_RS22075) or BC33_RS00710 or BC33_RS10055 or BC33_RS17480 or BC33_RS21605 or (BC33_RS26255 or BC33_RS26260) or (WP_000133587.1 or BC33_RS09430) or (BC33_RS26260 or BC33_RS26255 or BC33_RS00445)

2. Hydrolysis of L-alanyl-L-glutamine, EC 3.4.11.23
   L-alanyl-L-glutamine + H2O <-> L-alanine + L-glutamine  (cytosol)
   Genes: (WP_001018194.1 or BC33_RS22075) or BC33_RS00710 or BC33_RS10055 or BC33_RS17480 or BC33_RS21605 or (BC33_RS26255 or BC33_RS26260) or (BC33_RS09430 or WP_000133587.1) or (BC33_RS00445 or BC33_RS26255 or BC33_RS26260)

3. Hydrolysis of L-alanyl-L-glutamate, EC 3.4.11.23
   L-alanyl-L-glutamate + H2O <-> L-alanine + L-glutamate  (cytosol)
   Genes: (BC33_RS22075 or WP_001018194.1) or BC33_RS00710 or BC33_RS10055 or BC33_RS17480 or BC33_RS21605 or (BC33_RS26260 or BC33_RS26255) or (WP_000133587.1 or BC33_RS09430) or (BC33_RS26255 or BC33_RS26260 or BC33_RS00445)

4. Hydrolysis of L-alanylglycine, EC 3.4.11.23
   L-alanylglycine + H2O <-> L-alanine + Glycine  (cytosol)
   Genes: (BC33_RS22075 or WP_001018194.1) or BC33_RS00710 or BC33_RS10055 or BC33_RS17480 or BC33_RS21605 or (BC33_RS26255 or BC33_RS26260) or (BC33_RS09430 or WP_000133587.1) or (BC33_RS00445 or BC33_RS26260 or BC33_RS26255)

5. Hydrolysis of L-alanyl-L-histidine, EC 3.4.11.23
   L-alanyl-L-histidine + H2O <-> L-alanine + L-histidine  (cytosol)
   Genes: (WP_001018194.1 or BC33_RS22075) or BC33_RS00710 or BC33_RS10055 or BC33_RS17480 or BC33_RS21605 or (BC33_RS26260 or BC33_RS26255) or (BC33_RS09430 or WP_000133587.1) or (BC33_RS00445 or BC33_RS26260 or BC33_RS26255)

6. Hydrolysis of L-alanyl-L-leucine, EC 3.4.11.23
   L-alanyl-L-leucine + H2O <-> L-alanine + L-leucine  (cytosol)
   Genes: (BC33_RS22075 or WP_001018194.1) or BC33_RS00710 or BC33_RS10055 or BC33_RS17480 or BC33_RS21605 or (BC33_RS26260 or BC33_RS26255) or (BC33_RS09430 or WP_000133587.1) or (BC33_RS26255 or BC33_RS26260 or BC33_RS00445)

7. Hydrolysis of L-alanyl-L-threonine, EC 3.4.11.23
   L-alanyl-L-threonine + H2O <-> L-alanine + L-threonine  (cytosol)
   Genes: (BC33_RS22075 or WP_001018194.1) or BC33_RS00710 or BC33_RS10055 or BC33_RS17480 or BC33_RS21605 or (BC33_RS26255 or BC33_RS26260) or (WP_000133587.1 or BC33_RS09430) or (BC33_RS26260 or BC33_RS26255 or BC33_RS00445)

8. Hydrolysis of L-methionyl-L-alanine, EC 3.4.11.23
   H2O + L-methionyl-L-alanine <-> L-alanine + L-methionine  (cytosol)
   Genes: (WP_001018194.1 or BC33_RS22075) or BC33_RS00710 or BC33_RS10055 or BC33_RS17480 or BC33_RS21605 or (BC33_RS26255 or BC33_RS26260) or (WP_000133587.1 or BC33_RS09430) or (BC33_RS26260 or BC33_RS26255 or BC33_RS00445)

9. Hydrolysis of Glycyl-L-methionine, EC 3.4.11.23
   Glycyl-L-methionine + H2O <-> Glycine + L-methionine  (cytosol)
   Genes: (WP_001018194.1 or BC33_RS22075) or BC33_RS00710 or BC33_RS10055 or BC33_RS17480 or BC33_RS21605 or (BC33_RS26260 or BC33_RS26255) or (WP_000133587.1 or BC33_RS09430) or (BC33_RS26255 or BC33_RS26260 or BC33_RS00445)

10. Hydrolysis of Glycyl-L-asparagine, EC 3.4.11.23
   Glycyl-L-asparagine + H2O <-> L-asparagine + Glycine  (cytosol)
   Genes: (WP_001018194.1 or BC33_RS22075) or BC33_RS00710 or BC33_RS10055 or BC33_RS17480 or BC33_RS21605 or (BC33_RS26255 or BC33_RS26260) or (BC33_RS09430 or WP_000133587.1) or (BC33_RS00445 or BC33_RS26260 or BC33_RS26255)

11. Hydrolysis of Glycyl-L-aspartate, EC 3.4.11.23
   Glycyl-L-aspartate + H2O <-> L-aspartate + Glycine  (cytosol)
   Genes: (WP_001018194.1 or BC33_RS22075) or BC33_RS00710 or BC33_RS10055 or BC33_RS17480 or BC33_RS21605 or (BC33_RS26260 or BC33_RS26255) or (BC33_RS09430 or WP_000133587.1) or (BC33_RS26260 or BC33_RS26255 or BC33_RS00445)

12. Hydrolysis of Glycyl-L-glutamine, EC 3.4.11.23
   Glycyl-L-glutamine + H2O <-> L-glutamine + Glycine  (cytosol)
   Genes: (BC33_RS22075 or WP_001018194.1) or BC33_RS00710 or BC33_RS10055 or BC33_RS17480 or BC33_RS21605 or (BC33_RS26260 or BC33_RS26255) or (BC33_RS09430 or WP_000133587.1) or (BC33_RS00445 or BC33_RS26255 or BC33_RS26260)

13. Hydrolysis of Glycyl-L-glutamate, EC 3.4.11.23
   Glycyl-L-glutamate + H2O <-> L-glutamate + Glycine  (cytosol)
   Genes: (BC33_RS22075 or WP_001018194.1) or BC33_RS00710 or BC33_RS10055 or BC33_RS17480 or BC33_RS21605 or (BC33_RS26260 or BC33_RS26255) or (WP_000133587.1 or BC33_RS09430) or (BC33_RS00445 or BC33_RS26260 or BC33_RS26255)

14. Hydrolysis of Glycylleucine, EC 3.4.11.2
   Glycylleucine + H2O <-> Glycine + L-leucine  (cytosol)
   Genes: (BC33_RS22075 or WP_001018194.1) or BC33_RS00710 or BC33_RS10055 or BC33_RS17480 or BC33_RS21605 or (BC33_RS26255 or BC33_RS26260) or (WP_000133587.1 or BC33_RS09430) or (BC33_RS00445 or BC33_RS26260 or BC33_RS26255)

15. Hydrolysis of Glycylphenylalanine, EC 3.4.11.2
   Glycylphenylalanine + H2O <-> Glycine + L-phenylalanine  (cytosol)
   Genes: (WP_001018194.1 or BC33_RS22075) or BC33_RS00710 or BC33_RS10055 or BC33_RS17480 or BC33_RS21605 or (BC33_RS26260 or BC33_RS26255) or (WP_000133587.1 or BC33_RS09430) or (BC33_RS00445 or BC33_RS26255 or BC33_RS26260)

16. Hydrolysis of Prolylglycine, EC 3.4.13.18
   Glycylproline + H2O <-> Glycine + L-proline  (cytosol)
   Genes: (WP_001018194.1 or BC33_RS22075) or BC33_RS00710 or BC33_RS10055 or BC33_RS17480 or BC33_RS21605 or (BC33_RS26255 or BC33_RS26260) or (WP_000133587.1 or BC33_RS09430) or (BC33_RS26260 or BC33_RS26255 or BC33_RS00445)

17. Hydrolysis of Glycyl-L-tyrosine, EC 3.4.11.23
   Glycyl-L-tyrosine + H2O <-> Glycine + L-tyrosine  (cytosol)
   Genes: (BC33_RS22075 or WP_001018194.1) or BC33_RS00710 or BC33_RS10055 or BC33_RS17480 or BC33_RS21605 or (BC33_RS26255 or BC33_RS26260) or (BC33_RS09430 or WP_000133587.1) or (BC33_RS26255 or BC33_RS26260 or BC33_RS00445)

18. Gly-Cys aminopeptidase
   Gly-Cys + H2O -> L-cysteine + Glycine  (cytosol)
   Genes: (WP_001018194.1 or BC33_RS22075) or BC33_RS00710 or BC33_RS10055 or BC33_RS17480 or BC33_RS21605 or (BC33_RS26260 or BC33_RS26255) or (WP_000133587.1 or BC33_RS09430) or (BC33_RS00445 or BC33_RS26260 or BC33_RS26255)

Subsystem: Peptide metabolism